Drug metabolism in Homo sapiens (part 3 of 3)
Subsystem of Generic genome-scale metabolic model of Homo sapiens (QuantitativeBiology/ai-hackathon-humangem), a genome-scale metabolic model of Homo sapiens. It holds 572 reactions and 54 genes.

reaction | equation | compartment | EC | gene rule | PMID
efflux of cyclosporine-sulphate into hepatic vein | cyclosporine-sulphate [cytosol] ⇌ cyclosporine-sulphate [extracellular] | several | - | - | 8361996, 8595701, 3276417, 1788988
sulphation of thiomethyl-acetaminophen conjugate in hepatocytes | PAPS + thiomethyl-conjugate-acetaminophen → H+ + PAP + sulphate-conjugate of thiomethyl-acetaminophen | cytosol | - | - | 1026559
efflux of sulphate-thiomethyl-acetaminophen conjugate into hepatic vein | ATP [cytosol] + H2O [cytosol] + sulphate-conjugate of thiomethyl-acetaminophen [cytosol] → ADP [cytosol] + H+ [cytosol] + Pi [cytosol] + sulphate-conjugate of thiomethyl-acetaminophen [extracellular] | several | - | - | 1026559, 11215692
sulphation of thiomethyl-sulphoxide-conjugate of acetaminophen in hepatocytes | PAPS + thiomethyl-sulphoxide-conjugate-acetaminophen → H+ + PAP + thiomethyl-sulphoxide-acetaminophen-sulphate | cytosol | - | - | 1026559
efflux of thiomethyl-sulphoxide-acetaminophen-sulphate into hepatic vein | ATP [cytosol] + H2O [cytosol] + thiomethyl-sulphoxide-acetaminophen-sulphate [cytosol] → ADP [cytosol] + H+ [cytosol] + Pi [cytosol] + thiomethyl-sulphoxide-acetaminophen-sulphate [extracellular] | several | - | - | 1026559, 11215692
oxidation of tacrolimus in hepatocytes | H+ + NADPH + O2 + Tacrolimus → 12-HT or M-VI, 12-hydroxy tacrolimus + H2O + NADP+ | endoplasmic reticulum | 1.14.13.-, 1.14.14.1 | CYP3A5 or CYP3A4 | 16501005, 12190331, 7536652, 1382896, 17965516
12HTACRitr | 12-HT or M-VI, 12-hydroxy tacrolimus [endoplasmic reticulum] ⇌ 12-HT or M-VI, 12-hydroxy tacrolimus [cytosol] | several | - | - | -
efflux of 12-hydroxy tacrolimus into intestinal lumen by ABC transporter | ATP [cytosol] + 12-HT or M-VI, 12-hydroxy tacrolimus [cytosol] + H2O [cytosol] → ADP [cytosol] + 12-HT or M-VI, 12-hydroxy tacrolimus [extracellular] + H+ [cytosol] + Pi [cytosol] | several | - | - | 12190331
exit of 12-hydroxy tacrolimus into portal blood | 12-HT or M-VI, 12-hydroxy tacrolimus [cytosol] ⇌ 12-HT or M-VI, 12-hydroxy tacrolimus [extracellular] | several | - | - | 12676880, 8732283, 12676880
13-O-desmethyl tacrolimus,... to 13,31-O-Didesmethyl-tacrolimus conversion | 13-O-desmethyl tacrolimus, 13-DMT or M-I + H+ + SAH → 13,31-O-Didesmethyl-tacrolimus + SAM | endoplasmic reticulum | - | - | 12190331, 7536652, 17965516
13HTACRitr | 13,31-O-Didesmethyl-tacrolimus [endoplasmic reticulum] ⇌ 13,31-O-Didesmethyl-tacrolimus [cytosol] | several | - | - | -
efflux of 13,31-O-Didesmethyl-tacrolimus into bile | ATP [cytosol] + 13,31-O-Didesmethyl-tacrolimus [cytosol] + H2O [cytosol] → ADP [cytosol] + 13,31-O-Didesmethyl-tacrolimus [extracellular] + H+ [cytosol] + Pi [cytosol] | several | - | - | 10348790, 17965516, 12190331, 7534100
exit of 13,31-O-Didesmethyl-tacrolimus into hepatic vein | 13,31-O-Didesmethyl-tacrolimus [cytosol] → 13,31-O-Didesmethyl-tacrolimus [extracellular] | several | - | - | 10348790, 17965516, 12190331, 7534100
SAH to 13,31-O-Didesmethyl-tacrolimus conversion | H+ + SAH + 31-DMT or M-II, 31-O-desmethyl tacrolimus → 13,31-O-Didesmethyl-tacrolimus + SAM | endoplasmic reticulum | - | - | 12190331, 7536652, 17965516
demthylation of tacrolimus to 13-O-desmethyl tacrolimus in hepatocytes | H+ + SAH + Tacrolimus → 13-O-desmethyl tacrolimus, 13-DMT or M-I + SAM | endoplasmic reticulum | - | - | 16501005, 12190331, 7536652, 1382896
13-O-desmethyl tacrolimus to 13,15-O-didesmethyl tacrolimus conversion | 13-O-desmethyl tacrolimus, 13-DMT or M-I + H+ + SAH → 13,15-O-didesmethyl tacrolimus + SAM | endoplasmic reticulum | - | - | 16501005, 12190331, 7536652, 1382896
1513TACRitr | 13,15-O-didesmethyl tacrolimus [endoplasmic reticulum] ⇌ 13,15-O-didesmethyl tacrolimus [cytosol] | several | - | - | -
13,15-O-didesmethyl tacrolimus phosphorylation | ATP [cytosol] + 13,15-O-didesmethyl tacrolimus [cytosol] + H2O [cytosol] → ADP [cytosol] + 13,15-O-didesmethyl tacrolimus [extracellular] + H+ [cytosol] + Pi [cytosol] | several | - | - | 12190331
exit of 13,15-O-didesmethyl tacrolimus into portal blood | 13,15-O-didesmethyl tacrolimus [cytosol] ⇌ 13,15-O-didesmethyl tacrolimus [extracellular] | several | - | - | 12676880, 8732283, 12676880
13DMTitr | 13-O-desmethyl tacrolimus, 13-DMT or M-I [endoplasmic reticulum] ⇌ 13-O-desmethyl tacrolimus, 13-DMT or M-I [cytosol] | several | - | - | -
efflux of 13-O-desmethyl tacrolimus into intestinal lumen by ABC transporter | ATP [cytosol] + 13-O-desmethyl tacrolimus, 13-DMT or M-I [cytosol] + H2O [cytosol] → ADP [cytosol] + 13-O-desmethyl tacrolimus, 13-DMT or M-I [extracellular] + H+ [cytosol] + Pi [cytosol] | several | - | - | 12190331
exit of 13-O-desmethyl tacrolimus into portal blood | 13-O-desmethyl tacrolimus, 13-DMT or M-I [cytosol] ⇌ 13-O-desmethyl tacrolimus, 13-DMT or M-I [extracellular] | several | - | - | 12676880, 8732283, 12676880
oxidation of 4-OH-midazolam to 1,4-Dihydroxy-midazolam in hepatocytes | H+ + NADPH + O2 + 4-OH-midazolam → 1,4-Dihydroxy-midazolam + H2O + NADP+ | endoplasmic reticulum | 1.14.13.-, 1.14.14.1 | CYP3A5 or CYP3A4 | 8689807, 3196361, 8185679, 18256203, 17635335
14HMDZitr | 1,4-Dihydroxy-midazolam [endoplasmic reticulum] ⇌ 1,4-Dihydroxy-midazolam [cytosol] | several | - | - | -
efflux of 1,4-Dihydroxy-midazolam into hepatic vein | 1,4-Dihydroxy-midazolam [cytosol] ⇌ 1,4-Dihydroxy-midazolam [extracellular] | several | - | - | 18256203, 7199324
oxidation of 1-OH-midazolam to 1,4-Dihydroxy-midazolam in hepatocytes | 1'-OH-midazolam + H+ + NADPH + O2 → 1,4-Dihydroxy-midazolam + H2O + NADP+ | endoplasmic reticulum | 1.14.13.-, 1.14.14.1 | CYP3A5 or CYP3A4 | 8689807, 3196361, 8185679, 18256203, 17635335
15-DMT or M-III to 13,15-O-didesmethyl tacrolimus conversion | 15-DMT or M-III, 15-O-desmethyl tacrolimus + H+ + SAH → 13,15-O-didesmethyl tacrolimus + SAM | endoplasmic reticulum | - | - | 12190331, 7536652, 17965516
15-DMT or M-III,... to 15,31-O-Didesmethyl-tacrolimus conversion | 15-DMT or M-III, 15-O-desmethyl tacrolimus + H+ + SAH → 15,31-O-Didesmethyl-tacrolimus + SAM | endoplasmic reticulum | - | - | 12190331, 7536652, 17965516
1531TACRitr | 15,31-O-Didesmethyl-tacrolimus [endoplasmic reticulum] ⇌ 15,31-O-Didesmethyl-tacrolimus [cytosol] | several | - | - | -
efflux of 15, 31-O-Didesmethyl-tacrolimus into bile | ATP [cytosol] + 15,31-O-Didesmethyl-tacrolimus [cytosol] + H2O [cytosol] → ADP [cytosol] + 15,31-O-Didesmethyl-tacrolimus [extracellular] + H+ [cytosol] + Pi [cytosol] | several | - | - | 10348790, 17965516, 12190331, 7534100
exit of 15, 31-O-Didesmethyl-tacrolimus into hepatic vein | 15,31-O-Didesmethyl-tacrolimus [cytosol] → 15,31-O-Didesmethyl-tacrolimus [extracellular] | several | - | - | 10348790, 17965516, 12190331, 7534100
SAH to 15,31-O-Didesmethyl-tacrolimus conversion | H+ + SAH + 31-DMT or M-II, 31-O-desmethyl tacrolimus → 15,31-O-Didesmethyl-tacrolimus + SAM | endoplasmic reticulum | - | - | 12190331, 7536652, 17965516
demethylation of tacrolimus to 15-O-desmethyl tacrolimus in hepatocytes | H+ + SAH + Tacrolimus → 15-DMT or M-III, 15-O-desmethyl tacrolimus + SAM | endoplasmic reticulum | - | - | 16501005, 12190331, 7536652, 1382896
15DMTitr | 15-DMT or M-III, 15-O-desmethyl tacrolimus [endoplasmic reticulum] ⇌ 15-DMT or M-III, 15-O-desmethyl tacrolimus [cytosol] | several | - | - | -
efflux of 15-O-desmethyl tacrolimus into intestinal lumen by ABC transporter | ATP [cytosol] + 15-DMT or M-III, 15-O-desmethyl tacrolimus [cytosol] + H2O [cytosol] → ADP [cytosol] + 15-DMT or M-III, 15-O-desmethyl tacrolimus [extracellular] + H+ [cytosol] + Pi [cytosol] | several | - | - | 12190331
exit of 15-O-desmethyl tacrolimus into portal blood | 15-DMT or M-III, 15-O-desmethyl tacrolimus [cytosol] ⇌ 15-DMT or M-III, 15-O-desmethyl tacrolimus [extracellular] | several | - | - | 12676880, 8732283, 12676880
glucuronidation of 1-OH-midazolam in enterocytes | 1'-OH-midazolam + UDP-glucuronate → 1'-OH-midazolam-glucuronide + H+ + UDP | endoplasmic reticulum | 2.4.1.17 | UGT2B4 or UGT2B7 or UGT1A4 | 17998299
oxidation of midazolam to 1-OH-midazolam in hepatocytes | H+ + NADPH + O2 + Midazolam → 1'-OH-midazolam + H2O + NADP+ | endoplasmic reticulum | 1.14.13.-, 1.14.14.1 | CYP3A5 or CYP3A4 | 8689807, 3196361, 8185679, 18256203, 17635335
1OHMDZitr | 1'-OH-midazolam [endoplasmic reticulum] ⇌ 1'-OH-midazolam [cytosol] | several | - | - | -
efflux of 1-OH-midazolam into portal blood | 1'-OH-midazolam [cytosol] ⇌ 1'-OH-midazolam [extracellular] | several | - | - | 17498391
demethylation of tacrolimus to 31-O-desmethyl tacrolimus in hepatocytes | H+ + SAH + Tacrolimus → SAM + 31-DMT or M-II, 31-O-desmethyl tacrolimus | endoplasmic reticulum | - | - | 16501005, 12190331, 7536652, 1382896
31DMTitr | 31-DMT or M-II, 31-O-desmethyl tacrolimus [endoplasmic reticulum] ⇌ 31-DMT or M-II, 31-O-desmethyl tacrolimus [cytosol] | several | - | - | -
efflux of 31-O-desmethyl tacrolimus into intestinal lumen by ABC transporter | ATP [cytosol] + H2O [cytosol] + 31-DMT or M-II, 31-O-desmethyl tacrolimus [cytosol] → ADP [cytosol] + H+ [cytosol] + Pi [cytosol] + 31-DMT or M-II, 31-O-desmethyl tacrolimus [extracellular] | several | - | - | 12190331
exit of 31-O-desmethyl tacrolimus into portal blood | 31-DMT or M-II, 31-O-desmethyl tacrolimus [cytosol] ⇌ 31-DMT or M-II, 31-O-desmethyl tacrolimus [extracellular] | several | - | - | 12676880, 8732283, 12676880
conversion of 3-hydroxy-lovastatin lactone to acid form | H2O + 3''-hydroxy-lovastatin lactone form → H+ + 3''-hydroxy-lovastatin acid form | cytosol | 3.1.1.2 | PON3 | 1929403
release of 3-hydroxy-lovastatin acid form into bile | ATP [cytosol] + H2O [cytosol] + 3''-hydroxy-lovastatin acid form [cytosol] → ADP [cytosol] + H+ [cytosol] + Pi [cytosol] + 3''-hydroxy-lovastatin acid form [extracellular] | several | - | - | 1929403
oxidation of acetaminophen to 3-OH-acetaminophen in hepatocytes | H+ + NADPH + O2 + acetaminophen/paracetamol → H2O + NADP+ + 3-hydroxy-acetaminophen | endoplasmic reticulum | 1.14.13.- | CYP2E1 or CYP2A6 | 27147854, 11095574
excretion of 4-beta-OH-gliclazide into bile | ATP [cytosol] + H2O [cytosol] + 4-beta-OH-gliclazide [cytosol] → ADP [cytosol] + H+ [cytosol] + Pi [cytosol] + 4-beta-OH-gliclazide [extracellular] | several | - | - | 1794262
excretion of 4-beta-OH-gliclazide into hepatic vein | 4-beta-OH-gliclazide [cytosol] ⇌ 4-beta-OH-gliclazide [extracellular] | several | - | - | 8825191
oxidation of gliclazide to 4-beta-OH-gliclazide in hepatocytes | H+ + NADPH + O2 + Gliclazide → H2O + NADP+ + 4-beta-OH-gliclazide | endoplasmic reticulum | - | - | 18204476, 1794262, 17517049, 8825191, 3984386
4BHGLZitr | 4-beta-OH-gliclazide [endoplasmic reticulum] ⇌ 4-beta-OH-gliclazide [cytosol] | several | - | - | -
efflux of 4-OH-midazolam-glucuronide into hepatic vein | 4-OH-midazolam-glucuronide [cytosol] ⇌ 4-OH-midazolam-glucuronide [extracellular] | several | - | - | 18256203, 7199324
glucuronidation of 4-OH-midazolam in enterocytes | UDP-glucuronate + 4-OH-midazolam → H+ + UDP + 4-OH-midazolam-glucuronide | endoplasmic reticulum | 2.4.1.17 | UGT2B4 or UGT2B7 or UGT1A4 | 8689807, 3196361, 8185679, 18256203, 17998299
4HMDGLUCitr | 4-OH-midazolam-glucuronide [endoplasmic reticulum] ⇌ 4-OH-midazolam-glucuronide [cytosol] | several | - | - | -
oxidation of midazolam to 4-OH-midazolam in hepatocytes | H+ + NADPH + O2 + Midazolam → H2O + NADP+ + 4-OH-midazolam | endoplasmic reticulum | 1.14.13.-, 1.14.14.1 | CYP3A5 or CYP3A4 | 8689807, 3196361, 8185679, 18256203, 17635335
4OHMDZitr | 4-OH-midazolam [endoplasmic reticulum] ⇌ 4-OH-midazolam [cytosol] | several | - | - | -
efflux of 4-OH-midazolam into hepatic vein | 4-OH-midazolam [cytosol] ⇌ 4-OH-midazolam [extracellular] | several | - | - | 18256203, 7199324
excretion of 6-alpha-OH-gliclazide into bile | ATP [cytosol] + H2O [cytosol] + 6-alpha-OH-gliclazide [cytosol] → ADP [cytosol] + H+ [cytosol] + Pi [cytosol] + 6-alpha-OH-gliclazide [extracellular] | several | - | - | 1794262
excretion of 6-alpha-OH-gliclazide into hepatic vein | 6-alpha-OH-gliclazide [cytosol] ⇌ 6-alpha-OH-gliclazide [extracellular] | several | - | - | 8825191
oxidation of gliclazide to 6-alpha-OH-gliclazide in hepatocytes | H+ + NADPH + O2 + Gliclazide → H2O + NADP+ + 6-alpha-OH-gliclazide | endoplasmic reticulum | - | - | 18204476, 1794262, 17517049, 8825191, 3984386
6AHGLZitr | 6-alpha-OH-gliclazide [endoplasmic reticulum] ⇌ 6-alpha-OH-gliclazide [cytosol] | several | - | - | -
excretion of 6-beta-OH-gliclazide into bile | ATP [cytosol] + H2O [cytosol] + 6-beta-OH-gliclazide [cytosol] → ADP [cytosol] + H+ [cytosol] + Pi [cytosol] + 6-beta-OH-gliclazide [extracellular] | several | - | - | 1794262
excretion of 6-beta-OH-gliclazide into hepatic vein | 6-beta-OH-gliclazide [cytosol] ⇌ 6-beta-OH-gliclazide [extracellular] | several | - | - | 8825191
excretion of 6-beta-OH-gliclazide-glucuronide into bile | ATP [cytosol] + H2O [cytosol] + 6-beta-OH-gliclazide-glucuronide [cytosol] → ADP [cytosol] + H+ [cytosol] + Pi [cytosol] + 6-beta-OH-gliclazide-glucuronide [extracellular] | several | - | - | 1794262
excretion of 6-beta-OH-gliclazide-glucuronide into hepatic vein | 6-beta-OH-gliclazide-glucuronide [cytosol] ⇌ 6-beta-OH-gliclazide-glucuronide [extracellular] | several | - | - | 8825191
glucuronidation of 6-beta-OH-gliclazide-glucuronide in hepatocytes | UDP-glucuronate + 6-beta-OH-gliclazide → H+ + UDP + 6-beta-OH-gliclazide-glucuronide | endoplasmic reticulum | - | - | 3984386
6BHGLZGLCitr | 6-beta-OH-gliclazide-glucuronide [endoplasmic reticulum] ⇌ 6-beta-OH-gliclazide-glucuronide [cytosol] | several | - | - | -
oxidation of gliclazide to 6-beta-OH-gliclazide in hepatocytes | H+ + NADPH + O2 + Gliclazide → H2O + NADP+ + 6-beta-OH-gliclazide | endoplasmic reticulum | 1.14.13.-, 1.14.14.1 | CYP2D6 or CYP2C9 or CYP2C8 or CYP2C19 | 18204476, 1794262, 17517049, 8825191, 3984386
6BHGLZitr | 6-beta-OH-gliclazide [endoplasmic reticulum] ⇌ 6-beta-OH-gliclazide [cytosol] | several | - | - | -
excretion of 7-alpha-OH-gliclazide into bile | ATP [cytosol] + H2O [cytosol] + 7-alpha-OH-gliclazide [cytosol] → ADP [cytosol] + H+ [cytosol] + Pi [cytosol] + 7-alpha-OH-gliclazide [extracellular] | several | - | - | 1794262
excretion of 7-alpha-OH-gliclazide into hepatic vein | 7-alpha-OH-gliclazide [cytosol] ⇌ 7-alpha-OH-gliclazide [extracellular] | several | - | - | 8825191
oxidation of gliclazide to 7-alpha-OH-gliclazide in hepatocytes | H+ + NADPH + O2 + Gliclazide → H2O + NADP+ + 7-alpha-OH-gliclazide | endoplasmic reticulum | - | - | 18204476, 1794262, 17517049, 8825191, 3984386
7AHGLZitr | 7-alpha-OH-gliclazide [endoplasmic reticulum] ⇌ 7-alpha-OH-gliclazide [cytosol] | several | - | - | -
excretion of 7-beta-OH-gliclazide into bile | ATP [cytosol] + H2O [cytosol] + 7-beta-OH-gliclazide [cytosol] → ADP [cytosol] + H+ [cytosol] + Pi [cytosol] + 7-beta-OH-gliclazide [extracellular] | several | - | - | 1794262
excretion of 7-beta-OH-gliclazide into hepatic vein | 7-beta-OH-gliclazide [cytosol] ⇌ 7-beta-OH-gliclazide [extracellular] | several | - | - | 8825191
excretion of 7-beta-OH-gliclazide-glucuronide into bile | ATP [cytosol] + H2O [cytosol] + 7-beta-OH-gliclazide-glucuronide [cytosol] → ADP [cytosol] + H+ [cytosol] + Pi [cytosol] + 7-beta-OH-gliclazide-glucuronide [extracellular] | several | - | - | 1794262
excretion of 7-beta-OH-gliclazide-glucuronide into hepatic vein | 7-beta-OH-gliclazide-glucuronide [cytosol] ⇌ 7-beta-OH-gliclazide-glucuronide [extracellular] | several | - | - | 8825191
glucuronidation of 7-beta-OH-gliclazide-glucuronide in hepatocytes | UDP-glucuronate + 7-beta-OH-gliclazide → H+ + UDP + 7-beta-OH-gliclazide-glucuronide | endoplasmic reticulum | - | - | 3984386
7BHGLZGLCitr | 7-beta-OH-gliclazide-glucuronide [endoplasmic reticulum] ⇌ 7-beta-OH-gliclazide-glucuronide [cytosol] | several | - | - | -
oxidation of gliclazide to 7-beta-OH-gliclazide in hepatocytes | H+ + NADPH + O2 + Gliclazide → H2O + NADP+ + 7-beta-OH-gliclazide | endoplasmic reticulum | 1.14.13.-, 1.14.14.1 | CYP2C9 or CYP2C8 or CYP2C19 | 18204476, 1794262, 17517049, 8825191, 3984386
7BHGLZitr | 7-beta-OH-gliclazide [endoplasmic reticulum] ⇌ 7-beta-OH-gliclazide [cytosol] | several | - | - | -
efflux of acetaminophen by P-gp from the enterocytes into lumen | ATP [cytosol] + H2O [cytosol] + acetaminophen/paracetamol [cytosol] → ADP [cytosol] + H+ [cytosol] + Pi [cytosol] + acetaminophen/paracetamol [extracellular] | several | 7.6.2.2 | ABCB1 | 16930294, 20955690
uptake of acetaminophen by enterocytes | acetaminophen/paracetamol [extracellular] ⇌ acetaminophen/paracetamol [cytosol] | several | - | - | 8165189, 34689
ACMPitr | acetaminophen/paracetamol [cytosol] ⇌ acetaminophen/paracetamol [endoplasmic reticulum] | several | - | - | -
glucuronidation of acetaminophen in hepatocytes | UDP-glucuronate + acetaminophen/paracetamol → H+ + UDP + Acetaminophen glucuronide | endoplasmic reticulum | 2.4.1.17 | UGT1A6 or UGT1A9 or UGT1A1 | 11714888, 11215692
ACMPGLUitr | Acetaminophen glucuronide [endoplasmic reticulum] ⇌ Acetaminophen glucuronide [cytosol] | several | - | - | -
efflux of acetaminophen-glucuronide-conjugate from enterocytes into portal blood | ATP [cytosol] + H2O [cytosol] + Acetaminophen glucuronide [cytosol] → ADP [cytosol] + H+ [cytosol] + Pi [cytosol] + Acetaminophen glucuronide [extracellular] | several | - | ABCC3 | -
uptake of acetaminophen-glucuronide-conjugate by the hepatocytes | ATP [cytosol] + H2O [cytosol] + Acetaminophen glucuronide [extracellular] → ADP [cytosol] + H+ [cytosol] + Pi [cytosol] + Acetaminophen glucuronide [cytosol] | several | - | ABCC3 | -
NAPQIhr | H+ + NADPH + O2 + acetaminophen/paracetamol → 2 H2O + NADP+ + NAPQI | endoplasmic reticulum | - | - | -
TMACMPhr | 5 H+ + 6 NADPH + O2 + PAPS + SAM + NAPQI → 5 H2O + 6 NADP+ + PAP + SAH + thiomethyl-conjugate-acetaminophen | endoplasmic reticulum | - | - | -
glucuronidation of thiomethyl-acetaminophen conjugate in hepatocytes | UDP-glucuronate + thiomethyl-conjugate-acetaminophen → H+ + UDP + glucuronide-thiomethyl-acetaminophen conjugate | endoplasmic reticulum | - | - | 1026559
formation of thiomethyl-sulphoxide-conjugate of acetaminophen in hepatocytes | H+ + NADPH + O2 + thiomethyl-conjugate-acetaminophen → H2O + NADP+ + thiomethyl-sulphoxide-conjugate-acetaminophen | endoplasmic reticulum | - | - | 11215692
glucuronidation of thiomethyl-sulphoxide-conjugate of acetaminophen in hepatocytes | UDP-glucuronate + thiomethyl-sulphoxide-conjugate-acetaminophen → H+ + UDP + thiomethyl-sulphoxide-acetaminophen-glucuronide | endoplasmic reticulum | - | - | 1026559
THSACMPitr | thiomethyl-sulphoxide-conjugate-acetaminophen [endoplasmic reticulum] ⇌ thiomethyl-sulphoxide-conjugate-acetaminophen [cytosol] | several | - | - | -
TMACMPitr | thiomethyl-conjugate-acetaminophen [endoplasmic reticulum] ⇌ thiomethyl-conjugate-acetaminophen [cytosol] | several | - | - | -
uptake of acetaminophen by the hepatocytes | ATP [cytosol] + H2O [cytosol] + acetaminophen/paracetamol [extracellular] → ADP [cytosol] + H+ [cytosol] + Pi [cytosol] + acetaminophen/paracetamol [cytosol] | several | - | ABCC3 | -
uptake of acetaminophen-glutathione-conjugate into the enterocytes | acetaminophen-glutathione-conjugate [extracellular] ⇌ acetaminophen-glutathione-conjugate [cytosol] | several | - | - | 533560
efflux of acetaminophen-glutathione-conjugate from enterocytes into portal blood | ATP [cytosol] + H2O [cytosol] + acetaminophen-glutathione-conjugate [cytosol] → ADP [cytosol] + H+ [cytosol] + Pi [cytosol] + acetaminophen-glutathione-conjugate [extracellular] | several | - | ABCC3 | -
uptake of acetaminophen-glutathione-conjugate by the hepatocytes | ATP [cytosol] + H2O [cytosol] + acetaminophen-glutathione-conjugate [extracellular] → ADP [cytosol] + H+ [cytosol] + Pi [cytosol] + acetaminophen-glutathione-conjugate [cytosol] | several | - | ABCC3 | -
ACMPGLUTitr | acetaminophen-glutathione-conjugate [cytosol] ⇌ acetaminophen-glutathione-conjugate [endoplasmic reticulum] | several | - | - | -
ACMPGLUTTRsc | 2 H2O + acetaminophen-glutathione-conjugate → glutamate + glycine + cysteine-conjugate-acetaminophen | endoplasmic reticulum | - | - | -
GLYitr | glycine [endoplasmic reticulum] ⇌ glycine [cytosol] | several | - | - | -
CYSACMPitr | cysteine-conjugate-acetaminophen [endoplasmic reticulum] ⇌ cysteine-conjugate-acetaminophen [cytosol] | several | - | - | -
acetylation of cysteine-conjugate-acetaminophen in hepatocytes | acetyl-CoA + cysteine-conjugate-acetaminophen → CoA + H+ + acetaminophen-mercapturate-conjugate/N-acetyl-cysteine-acetaminophen | cytosol | - | - | 11215692
ATP binding cassette subfamily C | ATP [cytosol] + H2O [cytosol] + acetaminophen-mercapturate-conjugate/N-acetyl-cysteine-acetaminophen [cytosol] → ADP [cytosol] + H+ [cytosol] + Pi [cytosol] + acetaminophen-mercapturate-conjugate/N-acetyl-cysteine-acetaminophen [extracellular] | several | - | ABCC3 | -
uptake of acetaminophen-mercapturate-conjugate by the hepatocytes | ATP [cytosol] + H2O [cytosol] + acetaminophen-mercapturate-conjugate/N-acetyl-cysteine-acetaminophen [extracellular] → ADP [cytosol] + H+ [cytosol] + Pi [cytosol] + acetaminophen-mercapturate-conjugate/N-acetyl-cysteine-acetaminophen [cytosol] | several | - | ABCC3 | -
efflux of cysteine-conjugate-acetaminophen into hepatic vein | ATP [cytosol] + H2O [cytosol] + cysteine-conjugate-acetaminophen [cytosol] → ADP [cytosol] + H+ [cytosol] + Pi [cytosol] + cysteine-conjugate-acetaminophen [extracellular] | several | - | - | 1026559, 11215692
alternative pathway for formation of AM19 from AM1 in hepatocytes | H+ + NADPH + O2 + AM1 (cyclosporine) → H2O + NADP+ + AM19 (cyclosporine) | endoplasmic reticulum | 1.14.13.-, 1.14.14.1 | CYP3A5 or CYP3A4 | 8595701
AM19CSitr | AM19 (cyclosporine) [endoplasmic reticulum] ⇌ AM19 (cyclosporine) [cytosol] | several | - | - | -
efflux of AM19-cyclosporine into bile | ATP [cytosol] + H2O [cytosol] + AM19 (cyclosporine) [cytosol] → ADP [cytosol] + H+ [cytosol] + Pi [cytosol] + AM19 (cyclosporine) [extracellular] | several | - | - | 8361996, 8595701, 3276417, 1788988
efflux of AM19-cyclosporine into hepatic vein | AM19 (cyclosporine) [cytosol] ⇌ AM19 (cyclosporine) [extracellular] | several | - | - | 8361996, 8595701, 3276417, 1788988
oxidation of AM9 to AM19 (cyclosporine) in hepatocytes | H+ + NADPH + O2 + AM9 (cyclosporine) → H2O + NADP+ + AM19 (cyclosporine) | endoplasmic reticulum | - | - | 8361996, 2568911, 10503812
demethylation of AM1A to AM1A4N in hepatocytes | H+ + SAH + AM1A (cyclosporine) → SAM + AM1A4N (cyclosporine) | cytosol | - | - | 8361996, 2568911, 10503812
efflux of AM1A4N-cyclosporine into bile | ATP [cytosol] + H2O [cytosol] + AM1A4N (cyclosporine) [cytosol] → ADP [cytosol] + H+ [cytosol] + Pi [cytosol] + AM1A4N (cyclosporine) [extracellular] | several | - | - | 1788988, 8361996, 8595701, 3276417
oxidation of AM1c to AM1Ac in hepatocytes (alternative mechanism) | O2 + AM1c (cyclosporine) → H+ + H2O + AM1Ac (cyclosporine) | endoplasmic reticulum | - | - | 8595701, 8361996
formation of AM1A-cyclosporine in hepatocytes | NADPH + O2 + AM1AL (cyclosporine) → H2O + NADP+ + AM1A (cyclosporine) | endoplasmic reticulum | - | - | 8361996, 2568911, 10503812
AM1ACSitr | AM1A (cyclosporine) [endoplasmic reticulum] ⇌ AM1A (cyclosporine) [cytosol] | several | - | - | -
efflux of AM1A-cyclosporine into bile | ATP [cytosol] + H2O [cytosol] + AM1A (cyclosporine) [cytosol] → ADP [cytosol] + H+ [cytosol] + Pi [cytosol] + AM1A (cyclosporine) [extracellular] | several | - | - | 8361996, 8595701, 3276417, 1788988
efflux of AM1A (cyclosporine) into portal blood | AM1A (cyclosporine) [cytosol] ⇌ AM1A (cyclosporine) [extracellular] | several | - | - | 8849485, 1389941, 8361996, 8595701
formation of AM1AL-cyclosporine in hepatocytes | NADP+ + AM1 (cyclosporine) → H+ + NADPH + AM1AL (cyclosporine) | cytosol | - | - | 8361996, 2568911, 10503812
efflux of AM1AL-cyclosporine into bile | ATP [cytosol] + H2O [cytosol] + AM1AL (cyclosporine) [cytosol] → ADP [cytosol] + H+ [cytosol] + Pi [cytosol] + AM1AL (cyclosporine) [extracellular] | several | - | - | 1788988, 8361996, 8595701, 3276417
efflux of AM1AL (cyclosporine) into portal blood | AM1AL (cyclosporine) [cytosol] ⇌ AM1AL (cyclosporine) [extracellular] | several | - | - | 8849485, 1389941, 8361996, 8595701
AM1ALCSitr | AM1AL (cyclosporine) [cytosol] ⇌ AM1AL (cyclosporine) [endoplasmic reticulum] | several | - | - | -
demethylation of AM1c9 to AM1c4N9 in hepatocytes (alternative mechanism) | H+ + SAH + AM1c9 (cyclosporine) → SAM + AM1c4N9 (cyclosporine) | cytosol | - | - | 8595701, 8361996
efflux of AM1c4N9-cyclosporine into bile | ATP [cytosol] + H2O [cytosol] + AM1c4N9 (cyclosporine) [cytosol] → ADP [cytosol] + H+ [cytosol] + Pi [cytosol] + AM1c4N9 (cyclosporine) [extracellular] | several | - | - | 1788988, 8361996, 8595701, 3276417
oxidation of AM1c to AM1c9 in hepatocytes (alternative mechanism) | H+ + NADPH + O2 + AM1c (cyclosporine) → H2O + NADP+ + AM1c9 (cyclosporine) | endoplasmic reticulum | - | - | 8595701, 8361996
AM1C9CSitr | AM1c9 (cyclosporine) [endoplasmic reticulum] ⇌ AM1c9 (cyclosporine) [cytosol] | several | - | - | -
efflux of AM1c9-cyclosporine into bile | ATP [cytosol] + H2O [cytosol] + AM1c9 (cyclosporine) [cytosol] → ADP [cytosol] + H+ [cytosol] + Pi [cytosol] + AM1c9 (cyclosporine) [extracellular] | several | - | - | 8361996, 8595701, 3276417, 1788988
efflux of AM1c9-cyclosporine into hepatic vein | AM1c9 (cyclosporine) [cytosol] ⇌ AM1c9 (cyclosporine) [extracellular] | several | - | - | 8361996, 8595701, 3276417, 1788988
oxidation of cyclosporine to AM1c in hepatocytes | H+ + NADPH + O2 + cyclosporine → H2O + NADP+ + AM1c (cyclosporine) | endoplasmic reticulum | - | - | 8361996, 2568911, 10503812
glucuronidation of AM1c in hepatocytes | UDP-glucuronate + AM1c (cyclosporine) → H+ + UDP + AM1c-glucuronide (cyclosporine) | endoplasmic reticulum | - | - | 8361996
AM1CCSitr | AM1c (cyclosporine) [endoplasmic reticulum] ⇌ AM1c (cyclosporine) [cytosol] | several | - | - | -
efflux of AM1c-cyclosporine into bile | ATP [cytosol] + H2O [cytosol] + AM1c (cyclosporine) [cytosol] → ADP [cytosol] + H+ [cytosol] + Pi [cytosol] + AM1c (cyclosporine) [extracellular] | several | - | - | 8361996, 8595701, 3276417, 1788988
efflux of AM1c-cyclosporine into hepatic vein | AM1c (cyclosporine) [cytosol] ⇌ AM1c (cyclosporine) [extracellular] | several | - | - | 8361996, 8595701, 3276417, 1788988
oxidation of cyclosporine to AM1 in hepatocytes | H+ + NADPH + O2 + cyclosporine → H2O + NADP+ + AM1 (cyclosporine) | endoplasmic reticulum | 1.14.13.-, 1.14.14.1 | CYP3A5 or CYP3A4 | 8361996, 2568911, 10503812
AM1CSAitr | AM1 (cyclosporine) [endoplasmic reticulum] ⇌ AM1 (cyclosporine) [cytosol] | several | - | - | -
efflux of AM1 (cyclosporine) into portal blood | AM1 (cyclosporine) [cytosol] ⇌ AM1 (cyclosporine) [extracellular] | several | - | - | 8849485, 1389941, 8361996, 8595701
efflux of AM1-cyclosporine into bile | ATP [cytosol] + H2O [cytosol] + AM1 (cyclosporine) [cytosol] → ADP [cytosol] + H+ [cytosol] + Pi [cytosol] + AM1 (cyclosporine) [extracellular] | several | - | - | 8361996, 8595701, 3276417, 1788988
demethylation of AM9 to AM4N9 in hepatocytes | H+ + SAH + AM9 (cyclosporine) → SAM + AM4N9 (cyclosporine) | cytosol | - | - | 8361996, 2568911, 10503812
efflux of AM4N9-cyclosporine into hepatic vein | AM4N9 (cyclosporine) [cytosol] ⇌ AM4N9 (cyclosporine) [extracellular] | several | - | - | 8361996, 8595701, 3276417, 1788988
efflux of AM4N9-cyclosporine into bile | ATP [cytosol] + H2O [cytosol] + AM4N9 (cyclosporine) [cytosol] → ADP [cytosol] + H+ [cytosol] + Pi [cytosol] + AM4N9 (cyclosporine) [extracellular] | several | - | - | 8361996, 8595701, 3276417, 1788988
AM4N9CSitr | AM4N9 (cyclosporine) [endoplasmic reticulum] ⇌ AM4N9 (cyclosporine) [cytosol] | several | - | - | -
oxidation of AM4N to AM4N9 in hepatocytes | H+ + NADPH + O2 + AM4N (cyclosporine) → H2O + NADP+ + AM4N9 (cyclosporine) | endoplasmic reticulum | - | - | 8361996, 2568911, 10503812
demethylation of cyclosporine to AM4N in hepatocytes | H+ + SAH + cyclosporine → SAM + AM4N (cyclosporine) | cytosol | - | - | 8361996, 2568911, 10503812
efflux of AM4N-cyclosporine into bile | ATP [cytosol] + H2O [cytosol] + AM4N (cyclosporine) [cytosol] → ADP [cytosol] + H+ [cytosol] + Pi [cytosol] + AM4N (cyclosporine) [extracellular] | several | - | - | 8361996, 8595701, 3276417, 1788988
efflux of AM4N (cyclosporine) into portal blood | AM4N (cyclosporine) [cytosol] ⇌ AM4N (cyclosporine) [extracellular] | several | - | - | 8849485, 1389941, 8361996, 8595701
AM4NCSitr | AM4N (cyclosporine) [cytosol] ⇌ AM4N (cyclosporine) [endoplasmic reticulum] | several | - | - | -
oxidation of cyclosporine to AM9 in hepatocytes | H+ + NADPH + O2 + cyclosporine → H2O + NADP+ + AM9 (cyclosporine) | endoplasmic reticulum | 1.14.13.-, 1.14.14.1 | CYP3A5 or CYP3A4 | 8361996, 2568911, 10503812
AM9CSAitr | AM9 (cyclosporine) [endoplasmic reticulum] ⇌ AM9 (cyclosporine) [cytosol] | several | - | - | -
efflux of AM9-cyclosporine into bile | ATP [cytosol] + H2O [cytosol] + AM9 (cyclosporine) [cytosol] → ADP [cytosol] + H+ [cytosol] + Pi [cytosol] + AM9 (cyclosporine) [extracellular] | several | - | - | 8361996, 8595701, 3276417, 1788988
efflux of AM9 (cyclosporine) into portal blood | AM9 (cyclosporine) [cytosol] ⇌ AM9 (cyclosporine) [extracellular] | several | - | - | 8849485, 1389941, 8361996, 8595701
excretion of carboxy-gliclazide into bile | ATP [cytosol] + H2O [cytosol] + carboxy-gliclazide [cytosol] → ADP [cytosol] + H+ [cytosol] + Pi [cytosol] + carboxy-gliclazide [extracellular] | several | - | - | 1794262
excretion of carboxy-gliclazide into hepatic vein | carboxy-gliclazide [cytosol] ⇌ carboxy-gliclazide [extracellular] | several | - | - | 8825191
oxidation of methyl-hydroxy-gliclazide to carboxy-gliclazide in hepatocytes | O2 + Methyl-hydroxy-gliclazide → H+ + H2O + carboxy-gliclazide | endoplasmic reticulum | - | - | 18204476, 1794262, 17517049, 8825191, 3984386
CRGLZitr | carboxy-gliclazide [endoplasmic reticulum] ⇌ carboxy-gliclazide [cytosol] | several | - | - | -
uptake of cyclosporine by the enterocytes | cyclosporine [extracellular] ⇌ cyclosporine [cytosol] | several | - | - | 1540489
efflux of cyclosporine by P-gp from the enterocytes into lumen | ATP [cytosol] + H2O [cytosol] + cyclosporine [cytosol] → ADP [cytosol] + H+ [cytosol] + Pi [cytosol] + cyclosporine [extracellular] | several | 7.6.2.2 | ABCB1 | 20103563
CSAitr | cyclosporine [cytosol] ⇌ cyclosporine [endoplasmic reticulum] | several | - | - | -
excretion of dehydro-gliclazide into bile | ATP [cytosol] + H2O [cytosol] + dehydro-gliclazide [cytosol] → ADP [cytosol] + H+ [cytosol] + Pi [cytosol] + dehydro-gliclazide [extracellular] | several | - | - | 1794262
excretion of dehydro-gliclazide into hepatic vein | dehydro-gliclazide [cytosol] ⇌ dehydro-gliclazide [extracellular] | several | - | - | 8825191
dehydrogenation of gliclazide to dehydro-gliclazide in hepatocytes | NADP+ + Gliclazide → H+ + NADPH + dehydro-gliclazide | cytosol | - | - | 8825191
formation of epoxy derivative of tacrolimus in hepatocytes | 3 H+ + O2 + 3 SAH + Tacrolimus → 3 SAM + 31-O-Desmethyl,19-Hydroxy,37, 39-Epoxy-tacrolimus | endoplasmic reticulum | - | - | 12190331, 7536652, 17965516, 16501005
excretion of gliclazide into bile | ATP [cytosol] + H2O [cytosol] + Gliclazide [cytosol] → ADP [cytosol] + H+ [cytosol] + Pi [cytosol] + Gliclazide [extracellular] | several | - | - | 1794262
uptake of gliclazide into enterocytes | Gliclazide [extracellular] ⇌ Gliclazide [cytosol] | several | - | - | 18844675, 1794262
GLZitr | Gliclazide [cytosol] ⇌ Gliclazide [endoplasmic reticulum] | several | - | - | -
oxidation of gliclazide to methyl-hydroxy-gliclazide in hepatocytes | H+ + NADPH + O2 + Gliclazide → H2O + NADP+ + Methyl-hydroxy-gliclazide | endoplasmic reticulum | 1.14.13.-, 1.14.14.1 | CYP2C18 or CYP2C9 or CYP2C19 | 18204476, 1794262, 17517049, 8825191, 3984386
MHGLZitr | Methyl-hydroxy-gliclazide [endoplasmic reticulum] ⇌ Methyl-hydroxy-gliclazide [cytosol] | several | - | - | -
excretion of Methyl-hydroxy-gliclazide into bile | ATP [cytosol] + H2O [cytosol] + Methyl-hydroxy-gliclazide [cytosol] → ADP [cytosol] + H+ [cytosol] + Pi [cytosol] + Methyl-hydroxy-gliclazide [extracellular] | several | - | - | 1794262
excretion of Methyl-hydroxy-gliclazide into hepatic vein | Methyl-hydroxy-gliclazide [cytosol] ⇌ Methyl-hydroxy-gliclazide [extracellular] | several | - | - | 8825191
reconversion of open acid form to lactone form of lovastatin | ATP + lovastatin-hydroxyacid form → AMP + PPi + lovastatin lactone form | cytosol | - | - | 11560866, 7905377, 11950779
conversion of pro-durg lovastatin to active hydroxyacid form in hepatocytes | H2O + lovastatin lactone form → H+ + lovastatin-hydroxyacid form | cytosol | 3.1.1.2 | PON3 | 9929499, 15772423, 1929403
efflux of lovastatin acid by P-gp from the enterocytes into lumen | ATP [cytosol] + H2O [cytosol] + lovastatin-hydroxyacid form [cytosol] → ADP [cytosol] + H+ [cytosol] + Pi [cytosol] + lovastatin-hydroxyacid form [extracellular] | several | 7.6.2.2 | ABCB1 | 20103563
LVSTACIDitr | lovastatin-hydroxyacid form [cytosol] ⇌ lovastatin-hydroxyacid form [endoplasmic reticulum] | several | - | - | -
cytochrome P450 | H+ + NADPH + O2 + lovastatin-hydroxyacid form → H2O + NADP+ + 6'-beta-hydroxy-lovastatin-acid form | endoplasmic reticulum | 1.14.13.-, 1.14.14.1 | CYP3A5 or CYP2C8 or CYP3A4 | 15998357
cytochrome P450 | H+ + NADPH + O2 + lovastatin-hydroxyacid form → 2 H2O + NADP+ + 6'-exomethylene-lovastatin-acid form | endoplasmic reticulum | 1.14.13.-, 1.14.14.1 | CYP3A5 or CYP2C8 or CYP3A4 | 15998357
efflux of lovastatin lactone by P-gp from the enterocytes into lumen | ATP [cytosol] + H2O [cytosol] + lovastatin lactone form [cytosol] → ADP [cytosol] + H+ [cytosol] + Pi [cytosol] + lovastatin lactone form [extracellular] | several | 7.6.2.2 | ABCB1 | 20103563
uptake of lovastatin by enterocytes | lovastatin lactone form [extracellular] ⇌ lovastatin lactone form [cytosol] | several | - | - | 16714062
LVSTitr | lovastatin lactone form [cytosol] ⇌ lovastatin lactone form [endoplasmic reticulum] | several | - | - | -
oxidation of lovastatin to 3-hydroxy-lovastatin in hepatocytes | H+ + NADPH + O2 + lovastatin lactone form → H2O + NADP+ + 3''-hydroxy-lovastatin lactone form | endoplasmic reticulum | 1.14.13.-, 1.14.14.1 | CYP3A5 or CYP2C8 or CYP3A4 | 1929403, 15998357, 11029845
3HLVSTitr | 3''-hydroxy-lovastatin lactone form [endoplasmic reticulum] ⇌ 3''-hydroxy-lovastatin lactone form [cytosol] | several | - | - | -
oxidation of lovastatin to 6-beta-hydroxy-lovastatin in hepatocytes | H+ + NADPH + O2 + lovastatin lactone form → H2O + NADP+ + 6'-beta-hydroxy-lovastatin lactone form | endoplasmic reticulum | 1.14.13.-, 1.14.14.1 | CYP3A5 or CYP2C8 or CYP3A4 | 1929403, 15998357, 11029845
oxidation of lovastatin to 6-exomethylene-lovastatin in hepatocytes | H+ + NADPH + O2 + lovastatin lactone form → 2 H2O + NADP+ + 6'-exomethylene-lovastatin lactone form | endoplasmic reticulum | 1.14.13.-, 1.14.14.1 | CYP3A5 or CYP2C8 or CYP3A4 | 1929403, 15998357, 11029845
efflux of midazolam-glucuronide into hepatic vein | Midazolam-glucuronide [cytosol] ⇌ Midazolam-glucuronide [extracellular] | several | - | - | 18256203, 7199324
uptake of midazolam by enterocytes | Midazolam [extracellular] ⇌ Midazolam [cytosol] | several | - | - | 17498391
efflux of midazolam by P-gp from the enterocytes into lumen | ATP [cytosol] + H2O [cytosol] + Midazolam [cytosol] → ADP [cytosol] + H+ [cytosol] + Pi [cytosol] + Midazolam [extracellular] | several | 7.6.2.2 | ABCB1 | 12751631
MDZitr | Midazolam [cytosol] ⇌ Midazolam [endoplasmic reticulum] | several | - | - | -
MDZGLChr | UDP-glucuronate + Midazolam → UDP + Midazolam-glucuronide | endoplasmic reticulum | - | - | -
MDZGLCitr | Midazolam-glucuronide [endoplasmic reticulum] ⇌ Midazolam-glucuronide [cytosol] | several | - | - | -
uptake of tacrolimus by enterocytes | Tacrolimus [extracellular] ⇌ Tacrolimus [cytosol] | several | - | - | 12676880
efflux of tacrolimus into intestinal lumen by P-gp | ATP [cytosol] + H2O [cytosol] + Tacrolimus [cytosol] → ADP [cytosol] + H+ [cytosol] + Pi [cytosol] + Tacrolimus [extracellular] | several | - | ABCB1 | -
TACRitr | Tacrolimus [cytosol] ⇌ Tacrolimus [endoplasmic reticulum] | several | - | - | -